Unassigned in Acinetobacter baumannii WC 348
Subsystem of AGORA2 Acinetobacter baumannii WC 348, a genome-scale metabolic model of Acinetobacter baumannii WC 348, version 2.01. It holds 5 reactions and 4 genes.

reaction | equation | compartment | EC | gene rule | PMID
Propanoate:CoA ligase (AMP-forming) irreversible | ATP + H+ + Propionate → Propinol adenylate + Diphosphate | cytosol | - | ACINWC348_RS09600 | -
Propinol Adenylate:Coa Ligase (AMP-Forming) Ec:6.2.1.17 Ec:6.2.1.1 | Propinol adenylate + CoA ⇌ AMP + H+ + Propanoyl-CoA | cytosol | 6.2.1.17 | ACINWC348_RS09600 | -
ATP:(R)-Glycerate 3-Phosphotransferase Ec:2.7.1.31 | ATP + D-glycerate → 3-Phospho-D-glycerate + ADP + H+ | cytosol | 2.7.1.31 | ACINWC348_RS19750 | -
Isocitrate:NADP+ Oxidoreductase (Decarboxylating) Ec:1.1.1.42 | Isocitrate + NADP+ ⇌ oxalatosuccinate(3-) + H+ + NADPH | cytosol | 1.1.1.42 | ACINWC348_RS19105 or ACINWC348_RS19115 | -
Oxalosuccinate:NADP+ Oxidoreductase (Decarboxylating) Ec:1.1.1.42 | oxalatosuccinate(3-) + H+ → 2-Oxoglutarate + CO2 | cytosol | 1.1.1.42 | ACINWC348_RS19115 or ACINWC348_RS19105 | -